# Cardiolipin Biosynthesis CL(18:4(6Z,9Z,12Z,15Z)/14:0/22:6(4Z,7Z,10Z,13Z,16Z,19Z)/16:0) (SMP0219034)

Organism: Homo sapiens
Category: Metabolite Pathway / Metabolic

## Summary
Cardiolipin (CL) is an important component of the inner mitochondrial membrane where it constitutes about 20% of the total lipid composition. It is essential for the optimal function of numerous enzymes that are involved in mitochondrial energy metabolism (Wikipedia). Cardiolipin biosynthesis occurs mainly in the mitochondria, but there also exists an alternative synthesis route for CDP-diacylglycerol that takes place in the endoplasmic reticulum. This second route may supplement this pathway. All membrane-localized enzymes are coloured dark green in the image. First, dihydroxyacetone phosphate (or glycerone phosphate) from glycolysis is used by the cytosolic enzyme glycerol-3-phosphate dehydrogenase [NAD(+)] to synthesize sn-glycerol 3-phosphate. Second, the mitochondrial outer membrane enzyme glycerol-3-phosphate acyltransferase esterifies an acyl-group to the sn-1 position of sn-glycerol 3-phosphate to form 1-acyl-sn-glycerol 3-phosphate (lysophosphatidic acid or LPA). Third, the enzyme 1-acyl-sn-glycerol-3-phosphate acyltransferase converts LPA into phosphatidic acid (PA or 1,2-diacyl-sn-glycerol 3-phosphate) by esterifying an acyl-group to the sn-2 position of the glycerol backbone. PA is then transferred to the inner mitochondrial membrane to continue cardiolipin synthesis. Fourth, magnesium-dependent phosphatidate cytidylyltransferase catalyzes the conversion of PA into CDP-diacylglycerol. Fifth, CDP-diacylglycerol--glycerol-3-phosphate 3-phosphatidyltransferase synthesizes phosphatidylglycerophosphate (PGP). Sixth, phosphatidylglycerophosphatase and protein-tyrosine phosphatase dephosphorylates PGP to form phosphatidylglycerol (PG). Last, cardiolipin synthase catalyzes the synthesis of cardiolipin by transferring a phosphatidyl group from a second CDP-diacylglycerol to PG. It requires a divalent metal cation cofactor.

## Reactions among these elements
1. Dihydroxyacetone phosphate + NADH => Glycerol 3-phosphate + NAD; catalysed by Glycerol-3-phosphate dehydrogenase [NAD(+)], cytoplasmic (GPD1)
2. Stearidonoyl-CoA + Glycerol 3-phosphate => Coenzyme A + LysoPA(18:4(6Z,9Z,12Z,15Z)/0:0); catalysed by Glycerol-3-phosphate acyltransferase (GPAM)

## Proteins
Glycerol-3-phosphate dehydrogenase [NAD(+)], cytoplasmic (GPD1, P21695); 1-Acyl-sn-glycerol-3-phosphate acyltransferase epsilon (AGPAT5, Q9NUQ2); Phosphatidate cytidylyltransferase 2 (CDS2, O95674); CDP-diacylglycerol--glycerol-3-phosphate 3-phosphatidyltransferase, mitochondrial (PGS1, Q32NB8); Phosphatidylglycerophosphatase and protein-tyrosine phosphatase 1 (PTPMT1, Q8WUK0); Cardiolipin synthase (CRLS1, Q9UJA2); Glycerol-3-phosphate acyltransferase

## Genes in the diagram
GPAM

## Metabolites
CDP-DG(22:6(4Z,7Z,10Z,13Z,16Z,19Z)/16:0); Coenzyme A; Cytidine monophosphate; Cytidine triphosphate; Dihydroxyacetone phosphate; Glycerol 3-phosphate; Hydrogen Ion; LysoPA(18:4(6Z,9Z,12Z,15Z)/0:0); NAD; NADH; PA(18:4(6Z,9Z,12Z,15Z)/14:0); PG(16:0/16:0); Phosphate; Pyrophosphate; Stearidonoyl-CoA; Tetradecanoyl-CoA ; Water

## References
PMID 16678169, PMID 21173190, PMID 22409430, PMID 18238778, PMID 16460752, PMID 24549054, PMID 7772607, PMID 14702039, PMID 17974005